One subsystem of output_pathwaytools_HS (PaulineGHG/aucomana), a genome-scale metabolic model of an organism or community that the file does not name: 4 reactions and 5 genes.

1. MTA/SAH nucleosidase
   S-adenosyl-L-homocysteine + H2O → S-ribosyl-L-homocysteine + adenine  (cytosol)
   Genes: EcHS_A0163

2. S-Ribosylhomocysteinase (LuxS)
   S-ribosyl-L-homocysteine → L-homocysteine + autoinducer 2  (cytosol)
   Genes: EcHS_A2823

3. 5-methyltetrahydropteroyltriglutamate-- homocysteine S-methyltransferase
   5-methyltetrahydropteroyl tri-L-glutamate + L-homocysteine → tetrahydropteroyl tri-L-glutamate + L-methionine  (cytosol)
   Genes: (EcHS_A4053) or (EcHS_A4255)

4. S-adenosylmethionine synthetase
   ATP + H2O + L-methionine → S-adenosyl-L-methionine + phosphate + diphosphate  (cytosol)
   Genes: EcHS_A3099

Subsystem: S-adenosyl-L-methionine salvage I